Aminobenzoate degradation - Thermus thermophilus SG0.5JP17-16
KEGG pathway tts00627
Organism: Thermus thermophilus SG0.5JP17-16 (Prokaryotes > Bacteria > Deinococcota > Thermus)
Projected from a reference pathway through KEGG orthologs, so not all of it need apply to this organism.
Class: Metabolism > Xenobiotics biodegradation and metabolism

## Reactions
Benzoyl phosphate => Benzoate. Benzoyl phosphate + H2O <=> Benzoate + Orthophosphate (R01421, EC 3.6.1.7). Catalysed by acylphosphatase: Ththe16_0569.
Links Ferulate and Feruloyl-CoA. Ferulate + CoA + ATP <=> Feruloyl-CoA + Products of ATP breakdown (R05744, EC 6.2.1.34). Catalysed by trans-feruloyl-CoA synthase: Ththe16_0703.
Phenol => 4-Hydroxybenzoate. 4-Hydroxybenzoate <=> Phenol + CO2 (R01238, EC 4.1.1.61). Catalysed by flavin prenyltransferase: Ththe16_1917.
